A KEGG organism pathway
Organism: Gelria sp. Kuro-4 (Prokaryotes > Bacteria > Clostridia > Gelria)
Derived from the reference map by orthology, which does not show that the pathway is active here.
Only part of this genome's gene assignments is listed here. (part 2 of 2)

## Further reactions
Oxaloacetate <=> Phosphoenolpyruvate. ATP + Oxaloacetate <=> ADP + Phosphoenolpyruvate + CO2 (R00341, EC 4.1.1.49). Catalysed by phosphoenolpyruvate carboxykinase (ATP): pckA2 (kuro4_21710).
Phosphoenolpyruvate + Glycerone <=> Pyruvate + Glycerone phosphate (R01012, EC 2.7.1.121). Catalysed by phosphoenolpyruvate---glycerone phosphotransferase subunit DhaK: dhaK1_1 (kuro4_26490), dhaK1_2 (kuro4_27260).
Pyruvate <=> Phosphoenolpyruvate. ATP + Pyruvate <=> ADP + Phosphoenolpyruvate (R00200, EC 2.7.1.40). Catalysed by pyruvate kinase: kuro4_21480.
Pyruvate <=> Acetyl-CoA. Pyruvate + CoA + NAD+ <=> Acetyl-CoA + CO2 + NADH + H+ (R00209, EC 1.2.1.104). Catalysed by dihydrolipoyl dehydrogenase: acoL_1, acoL_2; pyruvate dehydrogenase E2 component (dihydrolipoyllysine-residue acetyltransferase): adhC (kuro4_02340), acoC (kuro4_02910).
Pyruvate <=> Acetyl-CoA. 2 Reduced ferredoxin + Acetyl-CoA + CO2 + 2 H+ <=> 2 Oxidized ferredoxin + Pyruvate + CoA (R01196, EC 1.2.7.1, 1.2.7.11). Catalysed by pyruvate ferredoxin oxidoreductase alpha subunit: kuro4_04750, kuro4_23730, kuro4_23830; pyruvate ferredoxin oxidoreductase beta subunit: kuro4_04740, kuro4_23740; pyruvate ferredoxin oxidoreductase delta subunit: porD (kuro4_04760), kuro4_23720; pyruvate ferredoxin oxidoreductase gamma subunit: kuro4_04770, kuro4_23710, kuro4_23840; 2-oxoglutarate/2-oxoacid ferredoxin oxidoreductase subunit alpha: kuro4_02550, korA_1 (kuro4_12820), kuro4_17930, kuro4_18710, kuro4_20200, kuro4_23560, korA_2 (kuro4_26720); 2-oxoglutarate/2-oxoacid ferredoxin oxidoreductase subunit beta: kuro4_02560, korB_1 (kuro4_12830), korB_2 (kuro4_17940), kuro4_18700, kuro4_20190, kuro4_23550, korB_3 (kuro4_26710).
(S)-4-Hydroxymandelate <=> 4-Hydroxyphenylglyoxylate. (S)-4-Hydroxymandelate + Oxygen <=> 4-Hydroxyphenylglyoxylate + Hydrogen peroxide (R06633, EC 1.1.3.46). Catalysed by 4-hydroxymandelate oxidase: kuro4_13110.
L-Tyrosine <=> 3-(4-Hydroxyphenyl)pyruvate. L-Tyrosine + 2-Oxoglutarate <=> 3-(4-Hydroxyphenyl)pyruvate + L-Glutamate (R00734, EC 2.6.1.1, 2.6.1.9). Catalysed by aspartate aminotransferase: kuro4_21530; histidinol-phosphate aminotransferase: hisC, kuro4_14790.
Dimethylallyl diphosphate <=> tRNA containing 6-isopentenyladenosine. Dimethylallyl diphosphate + tRNA adenine <=> Diphosphate + tRNA containing 6-isopentenyladenosine (R01122, EC 2.5.1.75). Catalysed by tRNA dimethylallyltransferase: miaA (kuro4_18090).
L-Valine <=> 3-Methyl-2-oxobutanoic acid. L-Valine + H2O + NAD+ <=> 3-Methyl-2-oxobutanoic acid + Ammonia + NADH + H+ (R01434, EC 1.4.1.9). Catalysed by leucine dehydrogenase: dhlE (kuro4_11330).
L-Isoleucine <=> (S)-3-Methyl-2-oxopentanoic acid. L-Isoleucine + NAD+ + H2O <=> (S)-3-Methyl-2-oxopentanoic acid + Ammonia + NADH + H+ (R02196, EC 1.4.1.9). Catalysed by leucine dehydrogenase: dhlE.
2-Oxoglutarate <=> Succinyl-CoA. 2 Reduced ferredoxin + Succinyl-CoA + CO2 + 2 H+ <=> 2 Oxidized ferredoxin + 2-Oxoglutarate + CoA (R01197, EC 1.2.7.11, 1.2.7.3). Catalysed by 2-oxoglutarate/2-oxoacid ferredoxin oxidoreductase subunit alpha: kuro4_02550, korA_1, kuro4_17930, kuro4_18710, kuro4_20200, kuro4_23560, korA_2; 2-oxoglutarate/2-oxoacid ferredoxin oxidoreductase subunit beta: kuro4_02560, korB_1, korB_2, kuro4_18700, kuro4_20190, kuro4_23550, korB_3; 2-oxoglutarate ferredoxin oxidoreductase subunit delta: kuro4_02540, kuro4_17920, kuro4_18720, kuro4_23570; 2-oxoglutarate ferredoxin oxidoreductase subunit gamma: kuro4_02570, korC_1 (kuro4_12840), korC_2 (kuro4_17950), kuro4_18690, kuro4_20180, korC_3 (kuro4_23540), korC_4 (kuro4_26700).
2-Oxoglutarate <=> Succinyl-CoA. 2-Oxoglutarate + CoA + NAD+ <=> Succinyl-CoA + CO2 + NADH + H+ (R08549, EC 1.2.1.105). Catalysed by dihydrolipoyl dehydrogenase: acoL_1, acoL_2.
L-Glutamate <=> L-Glutamyl 5-phosphate. ATP + L-Glutamate <=> ADP + L-Glutamyl 5-phosphate (R00239, EC 2.7.2.11). Catalysed by glutamate 5-kinase: kuro4_21470.
Protoporphyrin <=> Magnesium protoporphyrin. ATP + Protoporphyrin + Magnesium cation + H2O <=> ADP + Orthophosphate + Magnesium protoporphyrin + 2 H+ (R03877, EC 6.6.1.1). Catalysed by magnesium chelatase subunit D: kuro4_19850; magnesium chelatase subunit I: kuro4_19860.
3-Phospho-D-glycerate <=> 3-Phospho-D-glyceroyl phosphate. ATP + 3-Phospho-D-glycerate <=> ADP + 3-Phospho-D-glyceroyl phosphate (R01512, EC 2.7.2.3). Catalysed by phosphoglycerate kinase: pgk (kuro4_25260).
3-Phospho-D-glycerate <=> 3-Phosphonooxypyruvate. 3-Phospho-D-glycerate + NAD+ <=> 3-Phosphonooxypyruvate + NADH + H+ (R01513, EC 1.1.1.95). Catalysed by D-3-phosphoglycerate dehydrogenase / 2-oxoglutarate reductase: kuro4_09050, kuro4_09430, kuro4_09570, kuro4_12040, kuro4_12930, kuro4_20110, kuro4_26670, kuro4_27360.
L-Serine <=> Pyruvate. L-Serine <=> Pyruvate + Ammonia (R00220, EC 4.3.1.17, 4.3.1.19). Catalysed by L-serine dehydratase: kuro4_01510, kuro4_01520; threonine dehydratase: kuro4_01530, kuro4_05510.
L-Serine <=> O-Phospho-L-serine. O-Phospho-L-serine + H2O <=> L-Serine + Orthophosphate (R00582, EC 3.1.3.3). Catalysed by phosphoserine phosphatase: pgmA (kuro4_09060).
L-Homocysteine <=> L-Methionine. 5-Methyltetrahydrofolate + L-Homocysteine <=> Tetrahydrofolate + L-Methionine (R00946, EC 2.1.1.13). Catalysed by 5-methyltetrahydrofolate--homocysteine methyltransferase: metH (kuro4_13010).
2-(2'-Methylthio)ethylmalic acid <=> 3-(2'-Methylthio)ethylmalic acid (R08620, EC 4.2.1.170). Catalysed by 3-isopropylmalate/(R)-2-methylmalate dehydratase large subunit: leuC_1, leuC_2, kuro4_27070.
2-Oxo-5-methylthiopentanoic acid <=> Homomethionine. 2-Oxo-5-methylthiopentanoic acid + L-Amino acid <=> Homomethionine + 2-Oxo acid (R08622, EC 2.6.1.-). Catalysed by branched-chain amino acid aminotransferase: ilvE.
D-Glycerate <=> 2-Phospho-D-glycerate. D-Glycerate + ATP <=> 2-Phospho-D-glycerate + ADP (R08572, EC 2.7.1.165). Catalysed by glycerate 2-kinase: kuro4_14380; glycerate 2-kinase: kuro4_28230.
2-Phospho-D-glycerate <=> Phosphoenolpyruvate. 2-Phospho-D-glycerate <=> Phosphoenolpyruvate + H2O (R00658, EC 4.2.1.11). Catalysed by enolase 1/2/3: eno (kuro4_25230), kuro4_28240, kuro4_28300.
2-Phospho-D-glycerate <=> 3-Phospho-D-glycerate (R01518, EC 5.4.2.12). Catalysed by 2,3-bisphosphoglycerate-independent phosphoglycerate mutase: gpmI (kuro4_25240).
Ammonia <=> Carbamoyl phosphate. ATP + Ammonia + HCO3- <=> ADP + Carbamoyl phosphate + H2O (R00150, EC 2.7.2.2). Catalysed by carbamate kinase: kuro4_09400.
Ammonia <=> L-Glutamine. L-Glutamine + H2O <=> L-Glutamate + Ammonia (R00256, EC 3.5.1.2, 6.3.5.5). Catalysed by carbamoyl-phosphate synthase large subunit: kuro4_11400, kuro4_19420; carbamoyl-phosphate synthase small subunit: carA_1, carA_2; phosphoribosylformylglycinamidine synthase subunit PurQ / glutaminase: purQ (kuro4_12380).
L-Proline <=> (S)-1-Pyrroline-5-carboxylate. L-Proline + NAD+ <=> (S)-1-Pyrroline-5-carboxylate + NADH + H+ (R01248, EC 1.5.1.2). Catalysed by pyrroline-5-carboxylate reductase: proC (kuro4_14900).
L-Proline <=> (S)-1-Pyrroline-5-carboxylate. L-Proline + NADP+ <=> (S)-1-Pyrroline-5-carboxylate + NADPH + H+ (R01251, EC 1.5.1.2). Catalysed by pyrroline-5-carboxylate reductase: proC.
ATP + Glycerol <=> ADP + sn-Glycerol 3-phosphate (R00847, EC 2.7.1.30). Catalysed by glycerol kinase: glpK2_1 (kuro4_14320), glpK2_2 (kuro4_26570).
Links Glycerol and Glycerone. Glycerol + NAD+ <=> Glycerone + NADH + H+ (R01034, EC 1.1.1.6). Catalysed by glycerol dehydrogenase: kuro4_03800, gldA (kuro4_08240).
Phosphatidylserine <=> Phosphatidylethanolamine. Phosphatidylserine <=> Phosphatidylethanolamine + CO2 (R02055, EC 4.1.1.65). Catalysed by phosphatidylserine decarboxylase: kuro4_25160.
Phosphatidate <=> CDP-diacylglycerol. CTP + Phosphatidate <=> Diphosphate + CDP-diacylglycerol (R01799, EC 2.7.7.41). Catalysed by phosphatidate cytidylyltransferase: kuro4_17330.
Phosphatidate <=> 1-Acyl-sn-glycerol 3-phosphate. Phosphatidate + CoA <=> 1-Acyl-sn-glycerol 3-phosphate + Acyl-CoA (R02241, EC 2.3.1.51). Catalysed by 1-acyl-sn-glycerol-3-phosphate acyltransferase: kuro4_19540, kuro4_20580, kuro4_21340.
Phosphatidylcholine <=> 1,2-Diacyl-sn-glycerol. Phosphatidylcholine + H2O <=> 1,2-Diacyl-sn-glycerol + Choline phosphate (R01312, EC 3.1.4.3). Catalysed by phospholipase C: kuro4_24350.
1,2-Diacyl-sn-glycerol <=> Phosphatidate. ATP + 1,2-Diacyl-sn-glycerol <=> ADP + Phosphatidate (R02240, EC 2.7.1.107). Catalysed by diacylglycerol kinase (ATP): kuro4_24070.
Phosphatidylethanolamine <=> 1,2-Diacyl-sn-glycerol. Phosphatidylethanolamine + H2O <=> 1,2-Diacyl-sn-glycerol + Ethanolamine phosphate (R02052, EC 3.1.4.3). Catalysed by phospholipase C: kuro4_24350.
ADP <=> ATP. ATP + NDP <=> ADP + Nucleoside triphosphate (R00331, EC 2.7.4.6). Catalysed by nucleoside-diphosphate kinase: ndk (kuro4_13170).
L-Glutamate 5-semialdehyde <=> L-Glutamyl 5-phosphate. L-Glutamate 5-semialdehyde + Orthophosphate + NADP+ <=> L-Glutamyl 5-phosphate + NADPH + H+ (R03313, EC 1.2.1.41). Catalysed by glutamate-5-semialdehyde dehydrogenase: proA (kuro4_21460).
S-Adenosylmethioninamine + Putrescine <=> Spermidine. S-Adenosylmethioninamine + Putrescine <=> 5'-Methylthioadenosine + Spermidine (R01920, EC 2.5.1.16). Catalysed by spermidine synthase: speE (kuro4_07060).
sn-Glycerol 3-phosphate <=> Glycerone phosphate. sn-Glycerol 3-phosphate + FAD <=> Glycerone phosphate + FADH2 (R00848, EC 1.1.5.3). Catalysed by glycerol-3-phosphate dehydrogenase: kuro4_14270, glpA (kuro4_26560).
sn-Glycerol 3-phosphate <=> 1-Acyl-sn-glycerol 3-phosphate. Acyl phosphate + sn-Glycerol 3-phosphate <=> 1-Acyl-sn-glycerol 3-phosphate + Orthophosphate (R12241, EC 2.3.1.275). Catalysed by acyl phosphate:glycerol-3-phosphate acyltransferase: plsY2 (kuro4_26590).
D-Ribulose 5-phosphate <=> D-Xylulose 5-phosphate (R01529, EC 5.1.3.1). Catalysed by ribulose-phosphate 3-epimerase: kuro4_15290.
D-Fructose 6-phosphate <=> D-Fructose 1,6-bisphosphate. ATP + D-Fructose 6-phosphate <=> ADP + D-Fructose 1,6-bisphosphate (R00756, EC 2.7.1.11). Catalysed by 6-phosphofructokinase 1: pfkA_1 (kuro4_09120), pfkA_2 (kuro4_26940); ATP-dependent phosphofructokinase / diphosphate-dependent phosphofructokinase: pfkA_3 (kuro4_28150).
D-Fructose 1,6-bisphosphate <=> Glycerone phosphate + D-Glyceraldehyde 3-phosphate (R01068, EC 4.1.2.13). Catalysed by fructose 1,6-bisphosphate aldolase/phosphatase: fbp (kuro4_09100); fructose-bisphosphate aldolase, class II: kuro4_08340, kuro4_16650.
D-Glyceraldehyde 3-phosphate <=> Glycerone phosphate (R01015, EC 5.3.1.1). Catalysed by triosephosphate isomerase (TIM): tpiA (kuro4_25250).
D-Glyceraldehyde 3-phosphate <=> 3-Phospho-D-glyceroyl phosphate. D-Glyceraldehyde 3-phosphate + Orthophosphate + NAD+ <=> 3-Phospho-D-glyceroyl phosphate + NADH + H+ (R01061, EC 1.2.1.12). Catalysed by glyceraldehyde 3-phosphate dehydrogenase (phosphorylating): kuro4_25270.
D-Glyceraldehyde 3-phosphate + D-Fructose 6-phosphate <=> D-Erythrose 4-phosphate + D-Xylulose 5-phosphate. D-Fructose 6-phosphate + D-Glyceraldehyde 3-phosphate <=> D-Erythrose 4-phosphate + D-Xylulose 5-phosphate (R01067, EC 2.2.1.1). Catalysed by transketolase: kuro4_09140, kuro4_09150, kuro4_16140, kuro4_16150, kuro4_22430, kuro4_22440.
D-Glyceraldehyde 3-phosphate + Sedoheptulose 7-phosphate <=> D-Xylulose 5-phosphate + D-Ribose 5-phosphate. Sedoheptulose 7-phosphate + D-Glyceraldehyde 3-phosphate <=> D-Ribose 5-phosphate + D-Xylulose 5-phosphate (R01641, EC 2.2.1.1). Catalysed by transketolase: kuro4_09140, kuro4_09150, kuro4_16140, kuro4_16150, kuro4_22430, kuro4_22440.
D-Ribose 5-phosphate <=> 5-Phospho-alpha-D-ribose 1-diphosphate. ATP + D-Ribose 5-phosphate <=> AMP + 5-Phospho-alpha-D-ribose 1-diphosphate (R01049, EC 2.7.6.1). Catalysed by ribose-phosphate pyrophosphokinase: prs (kuro4_02950).
D-Ribose 5-phosphate <=> D-Ribulose 5-phosphate (R01056, EC 5.3.1.6). Catalysed by ribose 5-phosphate isomerase B: kuro4_08780.
D-Glyceraldehyde 3-phosphate + Sedoheptulose 7-phosphate <=> D-Erythrose 4-phosphate + D-Fructose 6-phosphate. Sedoheptulose 7-phosphate + D-Glyceraldehyde 3-phosphate <=> D-Erythrose 4-phosphate + D-Fructose 6-phosphate (R08575, EC 2.2.1.2). Catalysed by transaldolase: tal (kuro4_08350).
D-Fructose 6-phosphate <=> D-Fructose 1,6-bisphosphate. D-Fructose 1,6-bisphosphate + H2O <=> D-Fructose 6-phosphate + Orthophosphate (R00762, EC 3.1.3.11). Catalysed by fructose 1,6-bisphosphate aldolase/phosphatase: fbp; fructose-1,6-bisphosphatase II: kuro4_08360.
D-Fructose 6-phosphate <=> D-Fructose 1,6-bisphosphate. Diphosphate + D-Fructose 6-phosphate <=> Orthophosphate + D-Fructose 1,6-bisphosphate (R00764, EC 2.7.1.90). Catalysed by ATP-dependent phosphofructokinase / diphosphate-dependent phosphofructokinase: pfkA_3.
L-2-Aminoadipate <=> 2-Oxoadipate. L-2-Aminoadipate + 2-Oxoglutarate <=> 2-Oxoadipate + L-Glutamate (R01939, EC 2.6.1.39). Catalysed by 2-aminoadipate transaminase: kuro4_05330.
2-Oxoadipate <=> Glutaryl-CoA. 2-Oxoadipate + CoA + NAD+ <=> Glutaryl-CoA + CO2 + NADH + H+ (R01933, EC 1.2.1.-). Catalysed by dihydrolipoyl dehydrogenase: acoL_1, acoL_2.
Indole <=> L-Tryptophan. L-Serine + Indole <=> L-Tryptophan + H2O (R00674, EC 4.2.1.20). Catalysed by tryptophan synthase alpha chain: trpA; tryptophan synthase beta chain: trpB_2; tryptophan synthase beta chain: trpB_1.
S-Adenosyl-L-methionine <=> S-Adenosylmethioninamine. S-Adenosyl-L-methionine + H+ <=> S-Adenosylmethioninamine + CO2 (R00178, EC 4.1.1.50). Catalysed by S-adenosylmethionine decarboxylase: speH (kuro4_18510).
L-Arginine <=> Urea + L-Ornithine. L-Arginine + H2O <=> L-Ornithine + Urea (R00551, EC 3.5.3.1). Catalysed by arginase: kuro4_10930.
L-Arginine <=> Agmatine. L-Arginine <=> Agmatine + CO2 (R00566, EC 4.1.1.19). Catalysed by arginine decarboxylase: kuro4_18050.
Agmatine <=> Putrescine. Agmatine + H2O <=> Putrescine + Urea (R01157, EC 3.5.3.11). Catalysed by agmatinase: kuro4_07070.
Prephenate <=> 3-(4-Hydroxyphenyl)pyruvate. Prephenate + NAD+ <=> 3-(4-Hydroxyphenyl)pyruvate + CO2 + NADH + H+ (R01728, EC 1.3.1.12). Catalysed by prephenate dehydrogenase: tyrA (kuro4_24640).
(S)-Malate <=> Fumarate. (S)-Malate <=> Fumarate + H2O (R01082, EC 4.2.1.2). Catalysed by fumarate hydratase subunit alpha: kuro4_13260; fumarate hydratase subunit beta: kuro4_13270.
D-Glucose 1-phosphate <=> alpha-D-Glucose 6-phosphate (R00959, EC 5.4.2.2). Catalysed by phosphomannomutase / phosphoglucomutase: kuro4_07800.
alpha-D-Glucose 6-phosphate <=> beta-D-Glucose 6-phosphate (R02739, EC 5.3.1.9). Catalysed by glucose-6-phosphate isomerase, archaeal: kuro4_26950.
alpha-D-Glucose 6-phosphate <=> beta-D-Fructose 6-phosphate (R02740, EC 5.3.1.9). Catalysed by glucose-6-phosphate isomerase, archaeal: kuro4_26950.
alpha-D-Glucose 6-phosphate <=> D-Fructose 6-phosphate (R13199, EC 5.3.1.9). Catalysed by glucose-6-phosphate isomerase, archaeal: kuro4_26950.
D-Glucose 1-phosphate <=> D-Glucose 6-phosphate (R08639, EC 5.4.2.2). Catalysed by phosphomannomutase / phosphoglucomutase: kuro4_07800.
D-Glucose 6-phosphate <=> D-Glucose. ATP + D-Glucose <=> ADP + D-Glucose 6-phosphate (R00299, EC 2.7.1.2). Catalysed by glucokinase: kuro4_26980.
D-Gluconic acid <=> 6-Phospho-D-gluconate. ATP + D-Gluconic acid <=> ADP + 6-Phospho-D-gluconate (R01737, EC 2.7.1.12). Catalysed by gluconokinase: kuro4_14050.
D-Glucose 6-phosphate <=> D-Fructose 6-phosphate (R00771, EC 5.3.1.9). Catalysed by glucose-6-phosphate isomerase, archaeal: kuro4_26950.
L-Homoserine <=> O-Succinyl-L-homoserine. Succinyl-CoA + L-Homoserine <=> CoA + O-Succinyl-L-homoserine (R01777, EC 2.3.1.46). Catalysed by homoserine O-acetyltransferase/O-succinyltransferase: metX (kuro4_11290).
Succinate <=> Succinyl-CoA. ATP + Succinate + CoA <=> ADP + Orthophosphate + Succinyl-CoA (R00405, EC 6.2.1.5). Catalysed by succinyl-CoA synthetase alpha subunit: kuro4_12860, kuro4_23510, kuro4_26680; succinyl-CoA synthetase beta subunit: sucC_1 (kuro4_12850), kuro4_23520, sucC_2 (kuro4_26690).
Succinate <=> Fumarate. Fumarate + Coenzyme M + Coenzyme B <=> Succinate + Coenzyme M 7-mercaptoheptanoylthreonine-phosphate heterodisulfide (R10660, EC 1.3.4.1). Catalysed by fumarate reductase (CoM/CoB) subunit A: kuro4_13740, kuro4_28190.
L-Threonine <=> Glycine. L-Threonine <=> Glycine + Acetaldehyde (R00751, EC 4.1.2.48). Catalysed by threonine aldolase: kuro4_19710.
L-Threonine <=> 2-Oxobutanoate. L-Threonine <=> 2-Oxobutanoate + Ammonia (R00996, EC 4.3.1.19). Catalysed by threonine dehydratase: kuro4_01530, kuro4_05510.
Penicillin <=> Penicilloic acid. Penicillin + H2O <=> Penicilloic acid (R06363, EC 3.5.2.6). Catalysed by beta-lactamase class A: kuro4_12070, kuro4_14360, kuro4_19210.
Aminofructose 6-phosphate <=> Iminoerythrose 4-phosphate. Aminofructose 6-phosphate + D-Ribose 5-phosphate <=> Iminoerythrose 4-phosphate + Sedoheptulose 7-phosphate (R06590, EC 2.2.1.1). Catalysed by transketolase: kuro4_09140, kuro4_09150, kuro4_16140, kuro4_16150, kuro4_22430, kuro4_22440.
AMP <=> ADP. ATP + AMP <=> 2 ADP (R00127, EC 2.7.4.3). Catalysed by adenylate kinase: adk (kuro4_10710).
IMP <=> 1-(5'-Phosphoribosyl)-5-formamido-4-imidazolecarboxamide. IMP + H2O <=> 1-(5'-Phosphoribosyl)-5-formamido-4-imidazolecarboxamide (R01127, EC 3.5.4.10). Catalysed by phosphoribosylaminoimidazolecarboxamide formyltransferase / IMP cyclohydrolase: purH (kuro4_12430).
IMP <=> Xanthosine 5'-phosphate. IMP + NAD+ + H2O <=> Xanthosine 5'-phosphate + NADH + H+ (R01130, EC 1.1.1.205). Catalysed by IMP dehydrogenase: guaB (kuro4_01410).
Xanthosine 5'-phosphate <=> Xanthine. Xanthosine 5'-phosphate + Diphosphate <=> Xanthine + 5-Phospho-alpha-D-ribose 1-diphosphate (R02142, EC 2.4.2.8). Catalysed by hypoxanthine phosphoribosyltransferase: kuro4_01780.
Xanthosine 5'-phosphate <=> Xanthosine. Xanthosine 5'-phosphate + H2O <=> Xanthosine + Orthophosphate (R02719, EC 3.1.3.5). Catalysed by 5'/3'-nucleotidase: surE (kuro4_18450).
Xanthosine <=> Xanthine. Xanthosine + Orthophosphate <=> Xanthine + alpha-D-Ribose 1-phosphate (R02297, EC 2.4.2.1). Catalysed by purine-nucleoside phosphorylase: punA (kuro4_20860).
N-Acetylornithine <=> L-Ornithine. N-Acetylornithine + H2O <=> Acetate + L-Ornithine (R00669, EC 3.5.1.16). Catalysed by acetylornithine deacetylase: argE (kuro4_06150).
5-Phosphoribosylamine <=> 5-Phospho-alpha-D-ribose 1-diphosphate. 5-Phosphoribosylamine + Diphosphate + L-Glutamate <=> L-Glutamine + 5-Phospho-alpha-D-ribose 1-diphosphate + H2O (R01072, EC 2.4.2.14). Catalysed by amidophosphoribosyltransferase: purF (kuro4_12400).
L-Leucine <=> 4-Methyl-2-oxopentanoate. L-Leucine + H2O + NAD+ <=> 4-Methyl-2-oxopentanoate + Ammonia + NADH + H+ (R01088, EC 1.4.1.9). Catalysed by leucine dehydrogenase: dhlE.
L-Leucine <=> 4-Methyl-2-oxopentanoate. L-Leucine + 2-Oxoglutarate <=> 4-Methyl-2-oxopentanoate + L-Glutamate (R01090, EC 2.6.1.42). Catalysed by branched-chain amino acid aminotransferase: ilvE.
Butanoyl-CoA <=> Crotonoyl-CoA. Butanoyl-CoA + FAD <=> FADH2 + Crotonoyl-CoA (R01175, EC 1.3.8.1). Catalysed by butyryl-CoA dehydrogenase: kuro4_13050, kuro4_15400.
beta-D-Glucose <=> beta-D-Glucose 6-phosphate. ATP + beta-D-Glucose <=> ADP + beta-D-Glucose 6-phosphate (R01600, EC 2.7.1.2). Catalysed by glucokinase: kuro4_26980.
Apo-[acyl-carrier protein] <=> Acyl-carrier protein. CoA + Apo-[acyl-carrier protein] <=> Adenosine 3',5'-bisphosphate + Acyl-carrier protein (R01625, EC 2.7.8.7). Catalysed by holo-[acyl-carrier protein] synthase: acpS (kuro4_11930).
alpha-D-Glucose <=> alpha-D-Glucose 6-phosphate. ATP + alpha-D-Glucose <=> ADP + alpha-D-Glucose 6-phosphate (R01786, EC 2.7.1.2). Catalysed by glucokinase: kuro4_26980.
(S)-3-Hydroxybutanoyl-CoA <=> Crotonoyl-CoA. (S)-3-Hydroxybutanoyl-CoA <=> Crotonoyl-CoA + H2O (R03026, EC 4.2.1.150). Catalysed by short-chain-enoyl-CoA hydratase: kuro4_05150, crt (kuro4_13630).
(S)-2-Methylbutanoyl-CoA <=> 2-Methylbut-2-enoyl-CoA. (S)-2-Methylbutanoyl-CoA + Acceptor <=> 2-Methylbut-2-enoyl-CoA + Reduced acceptor (R03172, EC 1.3.8.1). Catalysed by butyryl-CoA dehydrogenase: kuro4_13050, kuro4_15400.
5-Phosphoribosylamine <=> 5'-Phosphoribosylglycinamide. ATP + 5-Phosphoribosylamine + Glycine <=> ADP + Orthophosphate + 5'-Phosphoribosylglycinamide (R04144, EC 6.3.4.13). Catalysed by phosphoribosylamine---glycine ligase: purD (kuro4_12440).
5'-Phosphoribosylglycinamide <=> 5'-Phosphoribosyl-N-formylglycinamide. 10-Formyltetrahydrofolate + 5'-Phosphoribosylglycinamide <=> Tetrahydrofolate + 5'-Phosphoribosyl-N-formylglycinamide (R04325, EC 2.1.2.2). Catalysed by phosphoribosylglycinamide formyltransferase 1: purN (kuro4_12420).
5'-Phosphoribosyl-N-formylglycinamide <=> 2-(Formamido)-N1-(5'-phosphoribosyl)acetamidine. ATP + 5'-Phosphoribosyl-N-formylglycinamide + L-Glutamine + H2O <=> ADP + Orthophosphate + 2-(Formamido)-N1-(5'-phosphoribosyl)acetamidine + L-Glutamate (R04463, EC 6.3.5.3). Catalysed by phosphoribosylformylglycinamidine synthase subunit PurS: purS (kuro4_12370); phosphoribosylformylglycinamidine synthase subunit PurQ / glutaminase: purQ; phosphoribosylformylglycinamidine synthase subunit PurL: purL (kuro4_12390).
2-(Formamido)-N1-(5'-phosphoribosyl)acetamidine <=> Aminoimidazole ribotide. ATP + 2-(Formamido)-N1-(5'-phosphoribosyl)acetamidine <=> ADP + Orthophosphate + Aminoimidazole ribotide (R04208, EC 6.3.3.1). Catalysed by phosphoribosylformylglycinamidine cyclo-ligase: purM (kuro4_12410).
5-Carboxyamino-1-(5-phospho-D-ribosyl)imidazole <=> 1-(5-Phospho-D-ribosyl)-5-amino-4-imidazolecarboxylate (R07405, EC 5.4.99.18). Catalysed by 5-(carboxyamino)imidazole ribonucleotide mutase: purE (kuro4_12340).
1-(5-Phospho-D-ribosyl)-5-amino-4-imidazolecarboxylate <=> 1-(5'-Phosphoribosyl)-5-amino-4-(N-succinocarboxamide)-imidazole. ATP + 1-(5-Phospho-D-ribosyl)-5-amino-4-imidazolecarboxylate + L-Aspartate <=> ADP + Orthophosphate + 1-(5'-Phosphoribosyl)-5-amino-4-(N-succinocarboxamide)-imidazole (R04591, EC 6.3.2.6). Catalysed by phosphoribosylaminoimidazole-succinocarboxamide synthase: purC (kuro4_12360).
1-(5'-Phosphoribosyl)-5-amino-4-(N-succinocarboxamide)-imidazole <=> 1-(5'-Phosphoribosyl)-5-amino-4-imidazolecarboxamide. 1-(5'-Phosphoribosyl)-5-amino-4-(N-succinocarboxamide)-imidazole <=> Fumarate + 1-(5'-Phosphoribosyl)-5-amino-4-imidazolecarboxamide (R04559, EC 4.3.2.2). Catalysed by adenylosuccinate lyase: kuro4_12350.
1-(5'-Phosphoribosyl)-5-amino-4-imidazolecarboxamide <=> 1-(5'-Phosphoribosyl)-5-formamido-4-imidazolecarboxamide. 10-Formyltetrahydrofolate + 1-(5'-Phosphoribosyl)-5-amino-4-imidazolecarboxamide <=> Tetrahydrofolate + 1-(5'-Phosphoribosyl)-5-formamido-4-imidazolecarboxamide (R04560, EC 2.1.2.3). Catalysed by phosphoribosylaminoimidazolecarboxamide formyltransferase / IMP cyclohydrolase: purH.
UDP-glucose <=> D-Glucose 1-phosphate. UTP + D-Glucose 1-phosphate <=> Diphosphate + UDP-glucose (R00289, EC 2.7.7.9). Catalysed by UTP--glucose-1-phosphate uridylyltransferase: kuro4_07820.
Enzyme N6-(dihydrolipoyl)lysine + NAD+ <=> Enzyme N6-(lipoyl)lysine + NADH + H+ (R07618, EC 1.8.1.4). Catalysed by dihydrolipoyl dehydrogenase: acoL_1, acoL_2.

## Other genes on the map
kuro4_23950: pyruvate, phosphate dikinase [K01006; EC 2.7.9.1]
kuro4_15560: phosphate acyltransferase [K03621; EC 2.3.1.274]
kuro4_23320: acetylglutamate kinase [K05828; EC 2.7.2.17, 2.7.2.19]
argC (kuro4_23330): N-acetyl-gamma-glutamyl-phosphate reductase [K05829; EC 1.2.1.103, 1.2.1.106]
argD (kuro4_23310): acetylornithine aminotransferase [K05830; EC 2.6.1.118, 2.6.1.124]

Name of this pathway: Biosynthesis of secondary metabolites - Gelria sp. Kuro-4
KEGG pathway gek01110

## Modules complete in this genome
Lysine biosynthesis, DAP aminotransferase pathway, aspartate => lysine (M00527)
Cysteine biosynthesis, serine => cysteine (M00021)
Shikimate pathway, phosphoenolpyruvate + erythrose-4P => chorismate (M00022)
C10-C20 isoprenoid biosynthesis, bacteria (M00364)
Histidine biosynthesis, PRPP => histidine (M00026)
Pantothenate biosynthesis, valine/L-aspartate => pantothenate (M00119)
Threonine biosynthesis, aspartate => homoserine => threonine (M00018)
C5 isoprenoid biosynthesis, non-mevalonate pathway (M00096)
Leucine biosynthesis, 2-oxoisovalerate => 2-oxoisocaproate (M00432)
dTDP-L-Rha biosynthesis, Glc-1P => dTDP-L-Rha (M00793)

## Related pathways
Glycolysis / Gluconeogenesis; Citrate cycle (TCA cycle); Pentose phosphate pathway; Ascorbate and aldarate metabolism; Arginine biosynthesis; Purine metabolism; Alanine, aspartate and glutamate metabolism; Glycine, serine and threonine metabolism; Monobactam biosynthesis; Cysteine and methionine metabolism; Valine, leucine and isoleucine degradation; Valine, leucine and isoleucine biosynthesis; Lysine biosynthesis; Carbapenem biosynthesis; Histidine metabolism; Tryptophan metabolism; Phenylalanine, tyrosine and tryptophan biosynthesis; Novobiocin biosynthesis; Phenazine biosynthesis; Cyanoamino acid metabolism; Starch and sucrose metabolism; Streptomycin biosynthesis; Polyketide sugar unit biosynthesis; Acarbose and validamycin biosynthesis; Glycerophospholipid metabolism; Glyoxylate and dicarboxylate metabolism; Butanoate metabolism; Riboflavin metabolism; Pantothenate and CoA biosynthesis; Porphyrin metabolism; Terpenoid backbone biosynthesis; Biosynthesis of various plant secondary metabolites; Biosynthesis of vancomycin group antibiotics
